Butanoate metabolism in an organism that the file does not name
Subsystem of ecKmarx (ecModels, model), a genome-scale metabolic model of an organism that the file does not name. It holds 7 reactions and 4 genes.

- 2-(alpha-hydroxyethyl)thiamine diphosphate + 2 H+ + pyruvate => pmet_r_0144 in the mitochondrion. 2-Acetolactate pyruvate-lyase (carboxylating) (arm), encoded by ILV2 or ILV6.
- 1.7253e-05 prot_W0T7M0 [cytoplasm] + pmet_r_0144 [mitochondrion] => 2-acetyllactic acid [mitochondrion] + TDP [mitochondrion]. 2-Acetolactate pyruvate-lyase (carboxylating) (No1), encoded by ILV2.
- 1.7253e-05 prot_W0T8S2 [cytoplasm] + pmet_r_0144 [mitochondrion] => 2-acetyllactic acid [mitochondrion] + TDP [mitochondrion]. 2-Acetolactate pyruvate-lyase (carboxylating) (No2), encoded by ILV6.
- (R,R)-2,3-butanediol + NAD => (R)-acetoin + H+ + NADH in the cytoplasm. (R,R)-Butane-2,3-diol:NAD+ oxidoreductase (EC 1.1.1.4), encoded by BDH1 or BDH2.
- (R)-acetoin + NAD => diacetyl + H+ + NADH in the cytoplasm. (R)-Acetoin:NAD+ oxidoreductase (EC 1.1.1.303), encoded by BDH1 or BDH2.
- diacetyl + H+ + NADH => (R)-acetoin + NAD in the cytoplasm. (R)-Acetoin:NAD+ oxidoreductase (reversible) (EC 1.1.1.303), encoded by BDH1 or BDH2.
- (R)-acetoin + H+ + NADH => (R,R)-2,3-butanediol + NAD in the cytoplasm. (R,R)-Butane-2,3-diol:NAD+ oxidoreductase (reversible) (EC 1.1.1.4), encoded by BDH1 or BDH2.